One subsystem of AGORA2 Staphylococcus aureus subsp aureus CIG1233, a genome-scale metabolic model of Staphylococcus aureus subsp aureus CIG1233, version 2.01: 13 reactions and 16 genes.

reaction | equation | compartment | EC | gene rule | PMID
N-Acetylneuraminate lyase | N-acetylneuraminate -> N-acetyl-D-mannosamine + Pyruvate | cytosol | 4.1.3.3 | DH53_RS08300 | -
N-Acetyl-D-Mannosamine Kinase | N-acetyl-D-mannosamine + ATP -> N-acetyl-D-mannosamine 6-phosphate(2-) + ADP + H+ | cytosol | 2.7.1.60 | DH53_RS08305 | -
N-acetylmannosamine 6-phosphate epimerase | N-acetyl-D-mannosamine 6-phosphate(2-) <-> N-acetyl-D-glucosamine 6-phosphate(2-) | cytosol | 5.1.3.9 | DH53_RS08315 | -
N-Acetylglucosamine-6-Phosphate Deacetylase | N-acetyl-D-glucosamine 6-phosphate(2-) + H2O -> Acetate + D-Glucosamine 6-phosphate | cytosol | 3.5.1.25 | DH53_RS10535 | -
Glucosamine-6-Phosphate Deaminase | D-Glucosamine 6-phosphate + H2O -> D-Fructose 6-phosphate + Ammonium | cytosol | 3.5.99.6 | DH53_RS09675 | -
Glutamine-Fructose-6-Phosphate Transaminase | D-Fructose 6-phosphate + L-glutamine -> D-Glucosamine 6-phosphate + L-glutamate | cytosol | 2.6.1.16 | 931447.3.2810.peg | -
UDP-N-acetyl-D-glucosamine 2-epimerase (Hydrolysis) | H2O + UDP-N-acetyl-alpha-D-glucosamine(2-) <-> N-acetyl-D-mannosamine + H+ + UDP | cytosol | 3.2.1.183, 5.1.3.14, 5.1.3.7 | DH53_RS07525 or DH53_RS07565 or DH53_RS18235 | -
UDP-N-Acetylglucosamine Diphosphorylase | N-Acetyl-D-glucosamine 1-phosphate + H+ + UTP -> Diphosphate + UDP-N-acetyl-alpha-D-glucosamine(2-) | cytosol | 2.7.7.23 | 931447.3.1077_5_4.peg | -
UDP-N-acetylglucosamine 2-epimerase | UDP-N-acetyl-alpha-D-glucosamine(2-) <-> UDP-N-acetyl-D-mannosamine | cytosol | 5.1.3.14 | DH53_RS07525 or DH53_RS07565 or DH53_RS18235 | -
beta-1,4-N-acetylmannosaminyltransferase | UDP-N-acetyl-D-mannosamine + Undecaprenyl diphospho N-acetyl-glucosamine <-> N-Acetyl-beta-D-mannosaminyl-1,4-N-acetyl-D- glucosaminyldiphosphoundecaprenol + H+ + UDP | cytosol | 2.4.1.187 | DH53_RS10025 | -
UDP-N-acetyl-D-mannosamine oxidoreductase | H2O + 2 NAD+ + UDP-N-acetyl-D-mannosamine -> 3 H+ + 2 NADH + UDP-N-acetyl-D-mannosaminouronate | cytosol | 1.1.1.336 | DH53_RS07560 | -
UDP-N-Acetylglucosamine 4-Epimerase | UDP-N-acetyl-alpha-D-glucosamine(2-) <-> UDP-N-acetyl-D-galactosamine(2-) | cytosol | 5.1.3.7 | DH53_RS07555 or DH53_RS07390 | -
UDP-N-acetylglucosamine 1-carboxyvinyltransferase (EC 2.5.1.7) | Phosphoenolpyruvate + UDP-N-acetyl-alpha-D-glucosamine(2-) <-> phosphate + UDP-N-acetyl-3-O-(1-carboxyvinyl)-D-glucosamine | cytosol | 2.5.1.7 | DH53_RS18175 or DH53_RS18305 | -

Genes: DH53_RS08300, DH53_RS10535, DH53_RS08315, DH53_RS08305, DH53_RS09675, 931447.3.2810.peg, DH53_RS10025, DH53_RS07560, DH53_RS07525, DH53_RS07565, DH53_RS18235, DH53_RS07555, DH53_RS07390, DH53_RS18175, DH53_RS18305, 931447.3.1077_5_4.peg

Subsystem: Aminosugar metabolism